One subsystem of The Consensus Genome-Scale Metabolic Model of Yeast (hongzhonglu/digital_cell_course), a genome-scale metabolic model of Saccharomyces cerevisiae S288C: 22 reactions and 11 genes.

- 2-oxobutanoate + H+ + pyruvate => (S)-2-acetyl-2-hydroxybutanoate + carbon dioxide in the mitochondrion. 2-aceto-2-hydroxybutanoate synthase (EC 2.2.1.6), encoded by (ILV6 [YCL009C] and ILV2 [YMR108W]) or ILV2 [YMR108W]. PMID 8972574.
- (S)-2-acetyl-2-hydroxybutanoate + H+ + NADPH => (2R,3R)-2,3-dihydroxy-3-methylpentanoate + NADP(+) in the mitochondrion. ketol-acid reductoisomerase (2-aceto-2-hydroxybutanoate) (EC 1.1.1.86), encoded by ILV5 [YLR355C]. PMID 3027658.
- (2R,3R)-2,3-dihydroxy-3-methylpentanoate => (S)-3-methyl-2-oxopentanoate + H2O in the mitochondrion. dihydroxy-acid dehydratase (2,3-dihydroxy-3-methylpentanoate) (EC 4.2.1.9), encoded by ILV3 [YJR016C]. PMID 14576278.
- 2-oxoglutarate + L-isoleucine <=> (S)-3-methyl-2-oxopentanoate + L-glutamate in the mitochondrion. isoleucine transaminase (EC 2.6.1.42), encoded by BAT1 [YHR208W]. PMID 8798704.
- 2-oxoglutarate + L-leucine <=> 4-methyl-2-oxopentanoate + L-glutamate in the mitochondrion. leucine transaminase (EC 2.6.1.42), encoded by BAT1 [YHR208W]. PMID 8798704.
- 2-oxoglutarate + L-valine <=> 3-methyl-2-oxobutanoate + L-glutamate in the mitochondrion. valine transaminase, mitochondiral (EC 2.6.1.42), encoded by BAT1 [YHR208W]. PMID 9748245.
- 3-methyl-2-oxobutanoate + acetyl-CoA + H2O => 2-isopropylmalate + coenzyme A + H+ in the mitochondrion. 2-isopropylmalate synthase (EC 2.3.3.13), encoded by LEU4 [YNL104C]. PMID 6090272.
- (2S)-2-isopropyl-3-oxosuccinate + H+ => 4-methyl-2-oxopentanoate + carbon dioxide in the mitochondrion. 2-oxo-4-methyl-3-carboxypentanoate decarboxylation (EC 2.6.1.42), no gene assigned.
- (2R,3S)-3-isopropylmalate <=> 2-isopropylmaleic acid + H2O in the cytoplasm. 3-isopropylmalate dehydratase (EC 4.2.1.33), encoded by LEU1 [YGL009C]. PMID 3071717.
- 2-isopropylmaleic acid + H2O <=> 2-isopropylmalate in the cytoplasm. 2-isopropylmalate hydratase (EC 4.2.1.33), encoded by LEU1 [YGL009C]. PMID 3071717.
- (2R,3S)-3-isopropylmalate + NAD => (2S)-2-isopropyl-3-oxosuccinate + H+ + NADH in the cytoplasm. 3-isopropylmalate dehydrogenase (EC 1.1.1.85), encoded by LEU2 [YCL018W]. PMID 6297759.
- (2S)-2-isopropyl-3-oxosuccinate + H+ => 4-methyl-2-oxopentanoate + carbon dioxide in the cytoplasm. 2-oxo-4-methyl-3-carboxypentanoate decarboxylation (EC 2.6.1.42), no gene assigned.
- 2-oxoglutarate + L-leucine <=> 4-methyl-2-oxopentanoate + L-glutamate in the cytoplasm. leucine transaminase (EC 2.6.1.42), encoded by BAT2 [YJR148W]. PMID 9748245.
- 2-oxoglutarate + L-isoleucine <=> (S)-3-methyl-2-oxopentanoate + L-glutamate in the cytoplasm. isoleucine transaminase (EC 2.6.1.42), encoded by BAT2 [YJR148W]. PMID 8798704.
- 2-oxoglutarate + L-valine <=> 3-methyl-2-oxobutanoate + L-glutamate in the cytoplasm. valine transaminase (EC 2.6.1.42), encoded by BAT2 [YJR148W]. PMID 9748245.
- 3-methyl-2-oxobutanoate + acetyl-CoA + H2O => 2-isopropylmalate + coenzyme A + H+ in the cytoplasm. 2-isopropylmalate synthase (EC 2.3.3.13), encoded by LEU4 [YNL104C] or LEU9 [YOR108W]. PMID 6090272.
- H+ + 2 pyruvate => 2-acetyllactic acid + carbon dioxide in the mitochondrion. acetolactate synthase (EC 2.2.1.6), encoded by (ILV6 [YCL009C] and ILV2 [YMR108W]) or ILV2 [YMR108W]. PMID 8972574.
- 2-acetyllactic acid + H+ + NADPH => (R)-2,3-dihydroxy-3-methylbutanoate + NADP(+) in the mitochondrion. acetohydroxy acid isomeroreductase (EC 1.1.1.86), encoded by ILV5 [YLR355C]. PMID 8972574.
- (R)-2,3-dihydroxy-3-methylbutanoate => 3-methyl-2-oxobutanoate + H2O in the mitochondrion. dihydroxy-acid dehydratase (2,3-dihydroxy-3-methylbutanoate) (EC 4.2.1.9), encoded by ILV3 [YJR016C]. PMID 14576278.
- H2O + 3-hydroxy-2-methylpropanoyl-CoA => coenzyme A + H+ + 3-hydroxy-2-methylpropanoate in the mitochondrion. 3-Hydroxy-2-methylpropanoyl-CoA hydrolase (EC 3.1.2.4), encoded by EHD3 [YDR036C]. added after new annotation (PR #142) | rxnDirection curated (PR #227)
- NAD + (2R,3S)-3-methylmalate => 2-oxobutanoate + carbon dioxide + NADH in the cytoplasm. (2R,3S)-3-methylmalate:NAD+ oxidoreductase (EC 1.1.1.-, 1.1.1.85), no gene assigned. metabolites observed in metabolomics data (PR #156)
- H2O + 3-hydroxyisobutyryl-CoA <=> coenzyme A + H+ + 3-hydroxyisobutyrate in the mitochondrion. (S)-3-hydroxyisobutyryl-CoA hydrolase (EC 3.1.2.4), encoded by EHD3 [YDR036C]. New rxns from databases curation (PR #304)

Genes: ILV6, ILV2, LEU1, LEU4, LEU9, LEU2, ILV5, ILV3, BAT2, BAT1, EHD3

Subsystem: Valine, leucine and isoleucine metabolism